Chloroalkane and chloroalkene degradation in Toxoplasma gondii ME49
Subsystem of model_tgondii_dss (BioSystemsUM/merlinv4_paper), a genome-scale metabolic model of Toxoplasma gondii ME49. It holds 6 reactions and 3 genes.

reaction | equation | compartment | EC | gene rule | PMID
cis-3-Chloro-2-propene-1-ol + NAD+ <=> cis-3-Chloroallyl aldehyde + NADH + H+ | cis-3-Chloro-2-propene-1-ol + NAD+ <-> H+ + NADH + cis-3-Chloroallyl aldehyde | inside | 1.1.1.1 | TGME49_311780 | -
cis-3-Chloroallyl aldehyde + H2O <=> cis-3-Chloroacrylic acid + 2 H+ | H2O + cis-3-Chloroallyl aldehyde <-> 2 H+ + cis-3-Chloroacrylic acid | inside | 1.2.1.3 | TGME49_288450 or TGME49_264000 | -
trans-3-Chloro-2-propene-1-ol + NAD+ <=> trans-3-Chloroallyl aldehyde + NADH + H+ | trans-3-Chloro-2-propene-1-ol + NAD+ <-> H+ + trans-3-Chloroallyl aldehyde + NADH | inside | 1.1.1.1 | TGME49_311780 | -
trans-3-Chloroallyl aldehyde + H2O <=> trans-3-Chloroacrylic acid + 2 H+ | H2O + trans-3-Chloroallyl aldehyde <-> 2 H+ + trans-3-Chloroacrylic acid | inside | 1.2.1.3 | TGME49_288450 or TGME49_264000 | -
Trichloroethanol <=> Chloral | Trichloroethanol <-> Chloral | inside | - | - | -
Chloroacetaldehyde + NAD+ + H2O <=> Chloroacetic acid + NADH + H+ | H2O + NAD+ + Chloroacetaldehyde <-> H+ + NADH + Chloroacetic acid | inside | 1.2.1.3 | TGME49_288450 or TGME49_264000 | -